# Biosynthesis of nucleotide sugars - Sulfurimonas aquatica
KEGG pathway saqt01250
Organism: Sulfurimonas aquatica (Prokaryotes > Bacteria > Campylobacterota > Sulfurimonas)
Genes are placed on KEGG's reference pathway by orthology. The organism may not use every step.
Only part of this genome's gene assignments is listed here.
Class: Pathway map

UDP-MurNAc biosynthesis, Fru-6P => UDP-MurNAc (module M00995, complete in this genome):
(1) D-Fructose 6-phosphate => D-Glucosamine 6-phosphate. L-Glutamine + D-Fructose 6-phosphate <=> L-Glutamate + D-Glucosamine 6-phosphate (R00768, EC 2.6.1.16). Catalysed by glutamine---fructose-6-phosphate transaminase (isomerizing): glmS (GJV85_04655).
(2) D-Glucosamine 6-phosphate => alpha-D-Glucosamine 1-phosphate. alpha-D-Glucosamine 1-phosphate <=> D-Glucosamine 6-phosphate (R02060, EC 5.4.2.10). Catalysed by phosphoglucosamine mutase: GJV85_12945.
(3) alpha-D-Glucosamine 1-phosphate => N-Acetyl-alpha-D-glucosamine 1-phosphate. Acetyl-CoA + alpha-D-Glucosamine 1-phosphate <=> CoA + N-Acetyl-alpha-D-glucosamine 1-phosphate (R05332, EC 2.3.1.157). Catalysed by bifunctional UDP-N-acetylglucosamine pyrophosphorylase / glucosamine-1-phosphate N-acetyltransferase: glmU (GJV85_05995).
(4) N-Acetyl-alpha-D-glucosamine 1-phosphate => UDP-N-acetyl-alpha-D-glucosamine. UTP + N-Acetyl-alpha-D-glucosamine 1-phosphate <=> Diphosphate + UDP-N-acetyl-alpha-D-glucosamine (R00416, EC 2.7.7.23). Catalysed by bifunctional UDP-N-acetylglucosamine pyrophosphorylase / glucosamine-1-phosphate N-acetyltransferase: glmU.
(5) UDP-N-acetyl-alpha-D-glucosamine => UDP-N-acetyl-3-(1-carboxyvinyl)-D-glucosamine. Phosphoenolpyruvate + UDP-N-acetyl-alpha-D-glucosamine <=> UDP-N-acetyl-3-(1-carboxyvinyl)-D-glucosamine + Orthophosphate (R00660, EC 2.5.1.7). Catalysed by UDP-N-acetylglucosamine 1-carboxyvinyltransferase: murA (GJV85_09865).
(6) UDP-N-acetyl-3-(1-carboxyvinyl)-D-glucosamine => UDP-N-acetylmuramate. UDP-N-acetylmuramate + NAD+ <=> UDP-N-acetyl-3-(1-carboxyvinyl)-D-glucosamine + NADH + H+ (R03191, EC 1.3.1.98). Catalysed by UDP-N-acetylmuramate dehydrogenase: GJV85_12495. Alternatively: UDP-N-acetylmuramate + NADP+ <=> UDP-N-acetyl-3-(1-carboxyvinyl)-D-glucosamine + NADPH + H+ (R03192, EC 1.3.1.98). Catalysed by UDP-N-acetylmuramate dehydrogenase: GJV85_12495.

ADP-LDmanHep biosynthesis, sedoheptulose-7P => ADP-LDmanHep (module M00064, complete in this genome):
(1) Sedoheptulose 7-phosphate <=> D-glycero-beta-D-manno-Heptose 7-phosphate (R05645, EC 5.3.1.28). Catalysed by D-sedoheptulose 7-phosphate isomerase: GJV85_04060.
(2) D-glycero-beta-D-manno-Heptose 7-phosphate => D-glycero-beta-D-manno-Heptose 1,7-bisphosphate. ATP + D-glycero-beta-D-manno-Heptose 7-phosphate <=> ADP + D-glycero-beta-D-manno-Heptose 1,7-bisphosphate (R05646, EC 2.7.1.167). Catalysed by D-beta-D-heptose 7-phosphate kinase / D-beta-D-heptose 1-phosphate adenosyltransferase: rfaE1 (GJV85_04095).
(3) D-glycero-beta-D-manno-Heptose 1,7-bisphosphate => D-glycero-beta-D-manno-Heptose 1-phosphate. D-glycero-beta-D-manno-Heptose 1,7-bisphosphate + H2O <=> D-glycero-beta-D-manno-Heptose 1-phosphate + Orthophosphate (R05647, EC 3.1.3.82). Catalysed by D-glycero-D-manno-heptose 1,7-bisphosphate phosphatase: gmhB (GJV85_04065).
(4) D-glycero-beta-D-manno-Heptose 1-phosphate => ADP-D-glycero-beta-D-manno-heptose. ATP + D-glycero-beta-D-manno-Heptose 1-phosphate <=> Diphosphate + ADP-D-glycero-beta-D-manno-heptose (R05644, EC 2.7.7.70). Catalysed by D-beta-D-heptose 7-phosphate kinase / D-beta-D-heptose 1-phosphate adenosyltransferase: rfaE1.
(5) ADP-D-glycero-beta-D-manno-heptose <=> ADP-L-glycero-beta-D-manno-heptose (R05176, EC 5.1.3.20). Catalysed by ADP-L-glycero-D-manno-heptose 6-epimerase: rfaD (GJV85_04090).

CMP-KDO biosynthesis, ribulose-5P => CMP-KDO (module M00063, complete in this genome):
(1) D-Ribulose 5-phosphate => D-Arabinose 5-phosphate. D-Arabinose 5-phosphate <=> D-Ribulose 5-phosphate (R01530, EC 5.3.1.13). Catalysed by arabinose-5-phosphate isomerase: GJV85_01205.
(2) D-Arabinose 5-phosphate => 3-Deoxy-D-manno-octulosonate 8-phosphate. 3-Deoxy-D-manno-octulosonate 8-phosphate + Orthophosphate <=> Phosphoenolpyruvate + D-Arabinose 5-phosphate + H2O (R03254, EC 2.5.1.55). Catalysed by 2-dehydro-3-deoxyphosphooctonate aldolase (KDO 8-P synthase): kdsA (GJV85_11405).
(3) 3-Deoxy-D-manno-octulosonate 8-phosphate => 3-Deoxy-D-manno-octulosonate. 3-Deoxy-D-manno-octulosonate 8-phosphate + H2O <=> 3-Deoxy-D-manno-octulosonate + Orthophosphate (R03350, EC 3.1.3.45). Catalysed by 3-deoxy-D-manno-octulosonate 8-phosphate phosphatase (KDO 8-P phosphatase): GJV85_06535.
(4) 3-Deoxy-D-manno-octulosonate => CMP-3-deoxy-D-manno-octulosonate. CTP + 3-Deoxy-D-manno-octulosonate <=> Diphosphate + CMP-3-deoxy-D-manno-octulosonate (R03351, EC 2.7.7.38). Catalysed by 3-deoxy-manno-octulosonate cytidylyltransferase (CMP-KDO synthetase): kdsB (GJV85_09225).

dTDP-L-Rha biosynthesis, Glc-1P => dTDP-L-Rha (module M00793, complete in this genome):
(1) D-Glucose 1-phosphate => dTDP-glucose. dTTP + D-Glucose 1-phosphate <=> Diphosphate + dTDP-glucose (R02328, EC 2.7.7.24). Catalysed by glucose-1-phosphate thymidylyltransferase: rfbA (GJV85_01995).
(2) dTDP-glucose => dTDP-4-oxo-6-deoxy-D-glucose. dTDP-glucose <=> dTDP-4-oxo-6-deoxy-D-glucose + H2O (R06513, EC 4.2.1.46). Catalysed by dTDP-glucose 4,6-dehydratase: rfbB (GJV85_01980).
(3) dTDP-4-oxo-6-deoxy-D-glucose <=> dTDP-4-dehydro-beta-L-rhamnose (R06514, EC 5.1.3.13). Catalysed by dTDP-4-dehydrorhamnose 3,5-epimerase: rfbC (GJV85_01990).
(4) dTDP-4-dehydro-beta-L-rhamnose => dTDP-L-rhamnose. dTDP-L-rhamnose + NADP+ <=> dTDP-4-dehydro-beta-L-rhamnose + NADPH + H+ (R02777, EC 1.1.1.133). Catalysed by dTDP-4-dehydrorhamnose reductase: rfbD (GJV85_01985).

UDP-Glc biosynthesis, Glc => UDP-Glc (module M00549, complete in this genome):
(1) alpha-D-Glucose => alpha-D-Glucose 6-phosphate. ATP + alpha-D-Glucose <=> ADP + alpha-D-Glucose 6-phosphate (R01786, EC 2.7.1.2). Catalysed by glucokinase: glk (GJV85_07365).
(2) alpha-D-Glucose 6-phosphate => D-Glucose 1-phosphate. D-Glucose 1-phosphate <=> alpha-D-Glucose 6-phosphate (R00959, EC 5.4.2.2). Catalysed by phosphoglucomutase: GJV85_11335; phosphomannomutase / phosphoglucomutase: GJV85_03385.
(3) D-Glucose 1-phosphate => UDP-glucose. UTP + D-Glucose 1-phosphate <=> Diphosphate + UDP-glucose (R00289, EC 2.7.7.9). Catalysed by UTP--glucose-1-phosphate uridylyltransferase: galU (GJV85_11310).

GDP-L-Fuc biosynthesis, GDP-Man => GDP-L-Fuc (module M01016, complete in this genome):
(1) GDP-mannose => GDP-4-dehydro-6-deoxy-D-mannose. GDP-mannose <=> GDP-4-dehydro-6-deoxy-D-mannose + H2O (R00888, EC 4.2.1.47). Catalysed by GDPmannose 4,6-dehydratase: gmd (GJV85_09655).
(2) GDP-4-dehydro-6-deoxy-D-mannose => GDP-L-fucose. GDP-L-fucose + NADP+ <=> GDP-4-dehydro-6-deoxy-D-mannose + NADPH + H+ (R05692, EC 1.1.1.271). Catalysed by GDP-L-fucose synthase: GJV85_09660.

CDP-Tyv biosynthesis, Glc-1P => CDP-Par => CDP-Tyv (module M01029, partly present):
(1) D-Glucose 1-phosphate => CDP-glucose. CTP + D-Glucose 1-phosphate <=> Diphosphate + CDP-glucose (R00956, EC 2.7.7.33). Catalysed by glucose-1-phosphate cytidylyltransferase: rfbF (GJV85_09670).
(2) CDP-glucose => CDP-4-dehydro-6-deoxy-D-glucose. CDP-glucose <=> CDP-4-dehydro-6-deoxy-D-glucose + H2O (R02426, EC 4.2.1.45). Catalysed by CDP-glucose 4,6-dehydratase: rfbG (GJV85_09675).
(3) CDP-4-dehydro-6-deoxy-D-glucose => CDP-4-dehydro-3,6-dideoxy-D-glucose. CDP-4-dehydro-3,6-dideoxy-D-glucose + NAD+ + H2O <=> CDP-4-dehydro-6-deoxy-D-glucose + NADH + H+ (R03391, EC 1.17.1.1). Catalysed by CDP-4-dehydro-6-deoxyglucose reductase, E1: GJV85_09665, rfbH (GJV85_09685). Alternatively: CDP-4-dehydro-3,6-dideoxy-D-glucose + NADP+ + H2O <=> CDP-4-dehydro-6-deoxy-D-glucose + NADPH + H+ (R03392, EC 1.17.1.1). Catalysed by CDP-4-dehydro-6-deoxyglucose reductase, E1: GJV85_09665, rfbH.
(4) CDP-4-dehydro-3,6-dideoxy-D-glucose => CDP-3,6-dideoxy-D-glucose. CDP-3,6-dideoxy-D-glucose + NADP+ <=> CDP-4-dehydro-3,6-dideoxy-D-glucose + NADPH + H+ (R04265, EC 1.1.1.342). Catalysed by CDP-paratose synthetase: GJV85_09680.
(5) CDP-3,6-dideoxy-D-glucose <=> CDP-3,6-dideoxy-D-mannose (R04266, EC 5.1.3.10). Catalysed by CDP-paratose 2-epimerase: GJV85_09690.

UDP-ManNAc3NAcA biosynthesis, UDP-GlcNAc => UDP-ManNAc3NAcA (module M01035, partly present):
(1) UDP-N-acetyl-alpha-D-glucosamine => UDP-N-acetyl-2-amino-2-deoxy-D-glucuronate. UDP-N-acetyl-alpha-D-glucosamine + 2 NAD+ + H2O <=> UDP-N-acetyl-2-amino-2-deoxy-D-glucuronate + 2 NADH + 2 H+ (R00421, EC 1.1.1.136). Catalysed by UDP-N-acetyl-D-glucosamine/UDP-N-acetyl-D-galactosamine dehydrogenase: GJV85_04700.
(2) UDP-N-acetyl-2-amino-2-deoxy-D-glucuronate => UDP-2-acetamido-2-deoxy-alpha-D-ribo-hex-3-uluronate. UDP-N-acetyl-2-amino-2-deoxy-D-glucuronate + NAD+ <=> UDP-2-acetamido-2-deoxy-alpha-D-ribo-hex-3-uluronate + NADH + H+ (R10140, EC 1.1.1.335). Catalysed by UDP-N-acetyl-2-amino-2-deoxyglucuronate dehydrogenase: GJV85_04705.
(3) UDP-2-acetamido-2-deoxy-alpha-D-ribo-hex-3-uluronate => UDP-2-acetamido-3-amino-2,3-dideoxy-alpha-D-glucuronate. UDP-2-acetamido-2-deoxy-alpha-D-ribo-hex-3-uluronate + L-Glutamate <=> UDP-2-acetamido-3-amino-2,3-dideoxy-alpha-D-glucuronate + 2-Oxoglutarate (R10141, EC 2.6.1.98). Catalysed by UDP-2-acetamido-2-deoxy-ribo-hexuluronate aminotransferase: GJV85_04715.
(4) UDP-2-acetamido-3-amino-2,3-dideoxy-alpha-D-glucuronate => UDP-2,3-diacetamido-2,3-dideoxy-alpha-D-glucuronate. Acetyl-CoA + UDP-2-acetamido-3-amino-2,3-dideoxy-alpha-D-glucuronate <=> CoA + UDP-2,3-diacetamido-2,3-dideoxy-alpha-D-glucuronate (R10100, EC 2.3.1.201). Catalysed by UDP-2-acetamido-3-amino-2,3-dideoxy-glucuronate N-acetyltransferase: GJV85_04710.
(5) UDP-2,3-diacetamido-2,3-dideoxy-alpha-D-glucuronate => UDP-2,3-diacetamido-2,3-dideoxy-alpha-D-mannuronate. Reaction R09600.

GDP-D-Rha4N biosynthesis, Fru-6P => GDP-D-Rha4N (module M01006, partly present):
(1) D-Fructose 6-phosphate <=> D-Mannose 6-phosphate. Reaction R00772.
(2) D-Mannose 6-phosphate <=> D-Mannose 1-phosphate (R01818, EC 5.4.2.8). Catalysed by phosphomannomutase / phosphoglucomutase: GJV85_03385; mannose-1-phosphate guanylyltransferase / phosphomannomutase: GJV85_07425.
(3) D-Mannose 1-phosphate => GDP-mannose. GTP + D-Mannose 1-phosphate <=> Diphosphate + GDP-mannose (R00885, EC 2.7.7.13). Catalysed by mannose-1-phosphate guanylyltransferase: GJV85_09645; mannose-1-phosphate guanylyltransferase / phosphomannomutase: GJV85_07425.
(4) GDP-mannose => GDP-4-dehydro-6-deoxy-D-mannose. Reaction R00888 (gmd), as in step 1 of module M01016.
(5) GDP-4-dehydro-6-deoxy-D-mannose => GDP-4-amino-4,6-dideoxy-alpha-D-mannose. Reaction R10460.

UDP-MurNAc biosynthesis, anhMurNAc => UDP-MurNAc (module M00996, partly present):
(1) 1,6-Anhydro-N-acetyl-beta-muramate => N-Acetylmuramic acid 6-phosphate. ATP + 1,6-Anhydro-N-acetyl-beta-muramate + H2O <=> ADP + N-Acetylmuramic acid 6-phosphate (R12755, EC 2.7.1.170). Catalysed by anhydro-N-acetylmuramic acid kinase: GJV85_00675.
(2) N-Acetylmuramic acid 6-phosphate => N-Acetylmuramate. Reaction R11785.
(3) N-Acetylmuramate => N-Acetylmuramic acid alpha-1-phosphate. N-Acetylmuramate + ATP <=> N-Acetylmuramic acid alpha-1-phosphate + ADP (R11024, EC 2.7.1.221). Catalysed by N-acetylmuramate 1-kinase: GJV85_00670.
(4) N-Acetylmuramic acid alpha-1-phosphate => UDP-N-acetylmuramate. N-Acetylmuramic acid alpha-1-phosphate + UTP <=> UDP-N-acetylmuramate + Diphosphate (R11025, EC 2.7.7.99). Catalysed by N-acetyl-alpha-D-muramate 1-phosphate uridylyltransferase: GJV85_00665.

GDP-DDmanHep biosynthesis, sedoheptulose-7P => GDP-DDmanHep (module M01028, partly present):
(1) Sedoheptulose 7-phosphate <=> D-glycero-alpha-D-manno-Heptose 7-phosphate (R09769, EC 5.3.1.28). Catalysed by D-sedoheptulose 7-phosphate isomerase: GJV85_04060.
(2) D-glycero-alpha-D-manno-Heptose 7-phosphate => D-glycero-alpha-D-manno-Heptose 1,7-bisphosphate. Reaction R09770.
(3) D-glycero-alpha-D-manno-Heptose 1,7-bisphosphate => D-glycero-alpha-D-manno-Heptose 1-phosphate. D-glycero-alpha-D-manno-Heptose 1,7-bisphosphate + H2O <=> D-glycero-alpha-D-manno-Heptose 1-phosphate + Orthophosphate (R09771, EC 3.1.3.83). Catalysed by D-glycero-D-manno-heptose 1,7-bisphosphate phosphatase: gmhB.
(4) D-glycero-alpha-D-manno-Heptose 1-phosphate => GDP-D-glycero-alpha-D-manno-heptose. Reaction R09772.

UDP-BacNAc4NAc biosynthesis, UDP-GlcNAc => UDP-BacNAc4NAc (module M01010, partly present):
(1) UDP-N-acetyl-alpha-D-glucosamine => UDP-2-acetamido-4-dehydro-2,6-dideoxyglucose. UDP-N-acetyl-alpha-D-glucosamine <=> UDP-2-acetamido-4-dehydro-2,6-dideoxyglucose + H2O (R10266, EC 4.2.1.135). Catalysed by UDP-N-acetylglucosamine 4,6-dehydratase: GJV85_04765.
(2) UDP-2-acetamido-4-dehydro-2,6-dideoxyglucose => UDP-2-acetamido-4-amino-2,4,6-trideoxy-alpha-D-glucose. UDP-2-acetamido-4-amino-2,4,6-trideoxy-alpha-D-glucose + 2-Oxoglutarate <=> UDP-2-acetamido-4-dehydro-2,6-dideoxyglucose + L-Glutamate (R04529, EC 2.6.1.34). Catalysed by UDP-N-acetylbacillosamine transaminase: GJV85_04760.
(3) UDP-2-acetamido-4-amino-2,4,6-trideoxy-alpha-D-glucose => UDP-N,N'-diacetylbacillosamine. Reaction R10099.

Further reactions:
* 5-N-Acetyl-7-N-(D-alanyl)-legionaminic acid => CMP-5-N-acetyl-7-N-(D-alanyl)-legionaminic acid. 5-N-Acetyl-7-N-(D-alanyl)-legionaminic acid + CTP <=> CMP-5-N-acetyl-7-N-(D-alanyl)-legionaminic acid + Diphosphate (R12562, EC 2.7.7.-). Catalysed by 5-N-acetyl-7-N-(D-alanyl)-legionaminic acid cytidylyltransferase: GJV85_00920.
* UDP-N-acetyl-D-galactosamine => UDP-N-acetyl-D-galactosaminuronic acid. UDP-N-acetyl-D-galactosamine + 2 NAD+ + H2O <=> UDP-N-acetyl-D-galactosaminuronic acid + 2 NADH + 2 H+ (R06894, EC 1.1.1.-). Catalysed by UDP-N-acetyl-D-glucosamine/UDP-N-acetyl-D-galactosamine dehydrogenase: GJV85_04700.
* UDP-glucose => UDP-glucuronate. UDP-glucose + H2O + 2 NAD+ <=> UDP-glucuronate + 2 NADH + 2 H+ (R00286, EC 1.1.1.22). Catalysed by UDPglucose 6-dehydrogenase: GJV85_09640.
* 2,4-Diacetamido-2,4,6-trideoxy-D-mannopyranose => N,N'-Diacetyllegionaminate. 2,4-Diacetamido-2,4,6-trideoxy-D-mannopyranose + Phosphoenolpyruvate + H2O <=> N,N'-Diacetyllegionaminate + Orthophosphate (R10304, EC 2.5.1.101). Catalysed by N,N'-diacetyllegionaminate synthase: neuB (GJV85_00945).
* alpha-D-Galactose 1-phosphate => UDP-alpha-D-galactose. UDP-glucose + alpha-D-Galactose 1-phosphate <=> D-Glucose 1-phosphate + UDP-alpha-D-galactose (R00955, EC 2.7.7.12). Catalysed by UDPglucose--hexose-1-phosphate uridylyltransferase: GJV85_07410.
* alpha-D-Glucose 6-phosphate <=> D-Fructose 6-phosphate (R13199, EC 5.3.1.9). Catalysed by glucose-6-phosphate isomerase: GJV85_04695, GJV85_07385.
* N-Acetyl-D-glucosamine => N-Acetyl-alpha-D-glucosamine 1-phosphate. N-Acetyl-D-glucosamine + ATP <=> N-Acetyl-alpha-D-glucosamine 1-phosphate + ADP (R08968, EC 2.7.1.162, 2.7.1.-). Catalysed by N-acetylmuramate 1-kinase: GJV85_00670.

Modules complete in this genome:
* CMP-KDO biosynthesis, ribulose-5P => CMP-KDO (M00063)
* ADP-LDmanHep biosynthesis, sedoheptulose-7P => ADP-LDmanHep (M00064)
* UDP-Glc biosynthesis, Glc => UDP-Glc (M00549)
* dTDP-L-Rha biosynthesis, Glc-1P => dTDP-L-Rha (M00793)
* UDP-GlcNAc biosynthesis, prokaryotes, Fru-6P => UDP-GlcNAc (M00909)
* UDP-MurNAc biosynthesis, Fru-6P => UDP-MurNAc (M00995)
* GDP-L-Fuc biosynthesis, GDP-Man => GDP-L-Fuc (M01016)
* GDP-L-Col biosynthesis, GDP-Man => GDP-L-Col (M01017)
